Terpenoid backbone biosynthesis in Salmonella enterica subsp enterica serovar Enteritidis str 81 2625
Subsystem of AGORA2 Salmonella enterica subsp enterica serovar Enteritidis str 81 2625, a genome-scale metabolic model of Salmonella enterica subsp enterica serovar Enteritidis str 81 2625, version 2.01. It holds 15 reactions and 9 genes.

- Glyceraldehyde 3-phosphate + H+ + Pyruvate -> CO2 + 1-deoxy-D-xylulose 5-phosphate in the cytosol. 1-deoxy-D-xylulose 5-phosphate synthase (EC 4.1.3.37), encoded by 1079475.3.3602.peg. MetaNetX MNXR55306.
- 1-deoxy-D-xylulose 5-phosphate + H+ + NADPH <-> 2-C-methyl-D-erythritol 4-phosphate + NADP+ in the cytosol. 1-deoxy-D-xylulose reductoisomerase, reversible (EC 1.1.1.267), encoded by SEEE2625_RS30330. MetaNetX MNXR1818.
- 2-C-methyl-D-erythritol 4-phosphate + CTP + H+ -> 4-(cytidine 5-diphospho)-2-C-methyl-D-erythritol + Diphosphate in the cytosol. 2-C-methyl-D-erythritol 4-phosphate cytidylyltransferase (EC 2.7.7.60), encoded by SEEE2625_RS45910. MetaNetX MNXR69431.
- 4-(cytidine 5-diphospho)-2-C-methyl-D-erythritol + ATP -> 2-phospho-4-(cytidine 5-diphospho)-2-C-methyl-D-erythritol + ADP + H+ in the cytosol. 4-(cytidine 5-diphospho)-2-C-methyl-D-erythritol kinase (EC 2.7.1.148), encoded by SEEE2625_RS46570. MetaNetX MNXR1102.
- 2-phospho-4-(cytidine 5-diphospho)-2-C-methyl-D-erythritol -> 2-C-methyl-D-erythritol 2,4-cyclodiphosphate + CMP in the cytosol. 2-C-methyl-D-erythritol 2,4-cyclodiphosphate synthase (EC 4.6.1.12), encoded by SEEE2625_RS45905. MetaNetX MNXR3474.
- 2-C-methyl-D-erythritol 2,4-cyclodiphosphate + NADH -> 1-hydroxy-2-methyl-2-(E)-butenyl 4-diphosphate + H2O + NAD+ in the cytosol. 2C-methyl-D-erythritol 2,4 cyclodiphosphate dehydratase (EC 1.17.7.1), encoded by SEEE2625_RS25615. MetaNetX MNXR55700.
- 1-hydroxy-2-methyl-2-(E)-butenyl 4-diphosphate + H+ + NADH -> Dimethylallyl diphosphate + H2O + NAD+ in the cytosol. 1-hydroxy-2-methyl-2-(E)-butenyl 4-diphosphate reductase (dmpp) (EC 1.17.1.2), encoded by SEEE2625_RS29430. MetaNetX MNXR68731.
- 1-hydroxy-2-methyl-2-(E)-butenyl 4-diphosphate + H+ + NADPH <-> Dimethylallyl diphosphate + H2O + NADP+ in the cytosol. 4-hydroxy-3-methylbut-2-enyl diphosphate reductase (NADP), reversible (EC 1.17.1.2), encoded by SEEE2625_RS29430. MetaNetX MNXR71767.
- 1-hydroxy-2-methyl-2-(E)-butenyl 4-diphosphate + H+ + NADH -> H2O + Isopentenyl diphosphate + NAD+ in the cytosol. 1-hydroxy-2-methyl-2-(E)-butenyl 4-diphosphate reductase (ipdp) (EC 1.17.1.2), encoded by SEEE2625_RS29430. MetaNetX MNXR55660.
- 2-trans,6-trans,10-trans-geranylgeranyl diphosphate(3-) + Isopentenyl diphosphate -> all-trans-Pentaprenyl diphosphate + Diphosphate in the cytosol. geranylgeranyltranstransferase (EC 2.5.1.81), encoded by SEEE2625_RS29170. MetaNetX MNXR71442.
- Isopentenyl diphosphate + all-trans-Pentaprenyl diphosphate -> all-trans-Hexaprenyl diphosphate + Diphosphate in the cytosol. trans-pentaprenyltranstransferase (EC 2.5.1.90), encoded by SEEE2625_RS29170. MetaNetX MNXR74519.
- all-trans-Hexaprenyl diphosphate + Isopentenyl diphosphate -> all-trans-Heptaprenyl diphosphate + Diphosphate in the cytosol. trans-hexaprenyltranstransferase (EC 2.5.1.30), encoded by SEEE2625_RS29170. MetaNetX MNXR69238.
- all-trans-Heptaprenyl diphosphate + Isopentenyl diphosphate -> all-trans-Octaprenyl diphosphate + Diphosphate in the cytosol. all-trans-Heptaprenyltransferase (EC 2.5.1.90), encoded by SEEE2625_RS29170. MetaNetX MNXR74518.
- 1-hydroxy-2-methyl-2-(E)-butenyl 4-diphosphate + H+ + NADPH -> H2O + Isopentenyl diphosphate + NADP+ in the cytosol. isopentenyl-diphosphateNAD(P)+ oxidoreductase (EC 1.17.1.2), encoded by SEEE2625_RS29430. MetaNetX MNXR57060.
- 4-hydroxybenzoate + all-trans-Nonaprenyl diphosphate; solanesyl diphosphate <-> Nonaprenyl-4-hydroxybenzoate + Diphosphate in the cytosol. solanesyl-diphosphate:4-hydroxybenzoate nonaprenyltransferase, encoded by SEEE2625_RS36595.